One subsystem of EMBL GEMs Campylobacter hyointestinalis subsp hyointestinalis LMG 9260, a genome-scale metabolic model of Campylobacter hyointestinalis subsp hyointestinalis LMG 9260: 3 reactions and 3 genes.
The model file names no subsystems; reactions are grouped by the subsystem or pathway that their identifiers have in BiGG, VMH, KEGG or MetaCyc, so a group may be only a fragment of its pathway.

1. ACP1 FMN, EC 3.1.3.2
   FMN + H2O => Phosphate + Riboflavin  (cytosol)
   Genes: WP_059427234.1

2. GTP cyclohydrolase II
   GTP + 3 H2O => Formate + 2 H+ + Diphosphate + 2 5 Diamino 6 hydroxy 4 5 phosphoribosylamino pyrimidine  (cytosol)
   Genes: WP_034961856.1

3. Diaminohydroxyphosphoribosylaminopyrimidine deaminase
   H+ + H2O + 2 5 Diamino 6 hydroxy 4 5 phosphoribosylamino pyrimidine => 5-Amino-6-(5'-phosphoribosylamino)uracil + Ammonium  (cytosol)
   Genes: WP_034962032.1

Genes: WP_059427234.1, WP_034962032.1, WP_034961856.1

Subsystem: Riboflavin metabolism